Cardiolipin Biosynthesis CL(10:0/i-17:0/a-21:0/22:0) (SMP0181977, PW183669)

Organism: Homo sapiens
Category: Metabolic

Summary:
Cardiolipin (CL) is an important component of the inner mitochondrial membrane where it constitutes about 20% of the total lipid composition. It is essential for the optimal function of numerous enzymes that are involved in mitochondrial energy metabolism (Wikipedia). Cardiolipin biosynthesis occurs mainly in the mitochondria, but there also exists an alternative synthesis route for CDP-diacylglycerol that takes place in the endoplasmic reticulum. This second route may supplement this pathway. All membrane-localized enzymes are coloured dark green in the image. First, dihydroxyacetone phosphate (or glycerone phosphate) from glycolysis is used by the cytosolic enzyme glycerol-3-phosphate dehydrogenase [NAD(+)] to synthesize sn-glycerol 3-phosphate. Second, the mitochondrial outer membrane enzyme glycerol-3-phosphate acyltransferase esterifies an acyl-group to the sn-1 position of sn-glycerol 3-phosphate to form 1-acyl-sn-glycerol 3-phosphate (lysophosphatidic acid or LPA). Third, the enzyme 1-acyl-sn-glycerol-3-phosphate acyltransferase converts LPA into phosphatidic acid (PA or 1,2-diacyl-sn-glycerol 3-phosphate) by esterifying an acyl-group to the sn-2 position of the glycerol backbone. PA is then transferred to the inner mitochondrial membrane to continue cardiolipin synthesis. Fourth, magnesium-dependent phosphatidate cytidylyltransferase catalyzes the conversion of PA into CDP-diacylglycerol. Fifth, CDP-diacylglycerol--glycerol-3-phosphate 3-phosphatidyltransferase synthesizes phosphatidylglycerophosphate (PGP). Sixth, phosphatidylglycerophosphatase and protein-tyrosine phosphatase dephosphorylates PGP to form phosphatidylglycerol (PG). Last, cardiolipin synthase catalyzes the synthesis of cardiolipin by transferring a phosphatidyl group from a second CDP-diacylglycerol to PG. It requires a divalent metal cation cofactor.

References:
PMID 16678169, PMID 21173190, PMID 22409430, PMID 18238778, PMID 16460752, PMID 24549054, PMID 7772607, PMID 14702039, PMID 17974005